# Fluorobenzoate degradation - Afipia carboxidovorans OM5 (Mississippi)
KEGG pathway oca00364
Organism: Afipia carboxidovorans OM5 (Mississippi) (Prokaryotes > Bacteria > Alphaproteobacteria > Afipia)
Projected from a reference pathway through KEGG orthologs, so not all of it need apply to this organism.
Class: Metabolism > Xenobiotics biodegradation and metabolism

Reactions
* 5-Fluoromuconolactone => 2-Maleylacetate. 5-Fluoromuconolactone + H2O <=> 2-Maleylacetate + Hydrofluoric acid (R08120, EC 3.1.1.45). Catalysed by carboxymethylenebutenolidase: OCAR_6994, OCAR_7059.
* 4-Fluoromuconolactone => 2-Maleylacetate. 4-Fluoromuconolactone + H2O <=> 2-Maleylacetate + Hydrofluoric acid (R08121, EC 3.1.1.45). Catalysed by carboxymethylenebutenolidase: OCAR_6994, OCAR_7059.
